1710.44 (emmamglass/ProbioticsAndWomensHealth): Xylene degradation
Organism: Cellulosimicrobium cellulans
3 reactions and 2 genes.
The model file names no subsystems; reactions are grouped by the subsystem or pathway that their identifiers have in BiGG, VMH, KEGG or MetaCyc, so a group may be only a fragment of its pathway.
The model names genes by KEGG entries, such as tmz:Tmz1t_3104. These are probably homologs, not this organism's own genes.

- 2-Hydroxy-5-methyl-cis,cis-muconate <=> 2-Oxo-5-methyl-cis-muconate in the cytosol. 2-Hydroxy-5-Methyl-Cis,Cis-Muconate 2-Oxo-5-Methyl-Cis-Muconate Isomerase (EC 5.3.2.-), encoded by tmz:Tmz1t_3104.
- 4-Methylcatechol + O2 => 2-Hydroxy-5-methyl-cis,cis-muconic semialdehyde + H+ in the cytosol. 4-Methylcatechol:oxygen 2,3-oxidoreductase(decyclizing) (EC 1.13.11.2), encoded by cet:B8281_08295.
- 3-Methylcatechol + O2 => 2-Hydroxy-6-oxo-hept-2,4-dienoate + H+ in the cytosol. 3-Methylcatechol:oxygen 2,3-oxidoreductase(decyclizing) (EC 1.13.11.2), encoded by cet:B8281_08295.